Organism: Homo sapiens

Pathways:
Cardiolipin Biosynthesis CL(i-12:0/a-15:0/i-21:0/i-13:0) (SMP50045); Cardiolipin Biosynthesis CL(i-12:0/a-15:0/i-21:0/i-14:0) (SMP50046); Cardiolipin Biosynthesis CL(i-12:0/a-15:0/i-21:0/i-15:0) (SMP50047); Cardiolipin Biosynthesis CL(i-12:0/a-15:0/i-21:0/i-16:0) (SMP50048); Cardiolipin Biosynthesis CL(i-12:0/a-15:0/i-21:0/i-17:0) (SMP50049); Cardiolipin Biosynthesis CL(i-12:0/a-15:0/i-21:0/i-18:0) (SMP50050); Cardiolipin Biosynthesis CL(i-12:0/a-15:0/i-21:0/i-19:0) (SMP50051); Cardiolipin Biosynthesis CL(i-12:0/a-15:0/i-21:0/i-20:0) (SMP50052); Cardiolipin Biosynthesis CL(i-12:0/a-15:0/i-21:0/i-21:0) (SMP50053); Cardiolipin Biosynthesis CL(i-12:0/a-15:0/i-21:0/i-22:0) (SMP50054); Cardiolipin Biosynthesis CL(i-12:0/a-15:0/i-21:0/i-24:0) (SMP50055); Cardiolipin Biosynthesis CL(i-12:0/a-15:0/i-22:0/18:2(9Z,11Z)) (SMP50056); Cardiolipin Biosynthesis CL(i-12:0/a-15:0/i-22:0/a-13:0) (SMP50057); Cardiolipin Biosynthesis CL(i-12:0/a-15:0/i-22:0/a-15:0) (SMP50058); Cardiolipin Biosynthesis CL(i-12:0/a-15:0/i-22:0/a-17:0) (SMP50059); Cardiolipin Biosynthesis CL(i-12:0/a-15:0/i-22:0/a-21:0) (SMP50060); Cardiolipin Biosynthesis CL(i-12:0/a-15:0/i-22:0/a-25:0) (SMP50061); Cardiolipin Biosynthesis CL(i-12:0/a-15:0/i-22:0/i-12:0) (SMP50062); Cardiolipin Biosynthesis CL(i-12:0/a-15:0/i-22:0/i-13:0) (SMP50063); Cardiolipin Biosynthesis CL(i-12:0/a-15:0/i-22:0/i-14:0) (SMP50064); Cardiolipin Biosynthesis CL(i-12:0/a-15:0/i-22:0/i-15:0) (SMP50065); Cardiolipin Biosynthesis CL(i-12:0/a-15:0/i-22:0/i-16:0) (SMP50066); Cardiolipin Biosynthesis CL(i-12:0/a-15:0/i-22:0/i-17:0) (SMP50067); Cardiolipin Biosynthesis CL(i-12:0/a-15:0/i-22:0/i-18:0) (SMP50068); Cardiolipin Biosynthesis CL(i-12:0/a-15:0/i-22:0/i-19:0) (SMP50069); Cardiolipin Biosynthesis CL(i-12:0/a-15:0/i-22:0/i-20:0) (SMP50070); Cardiolipin Biosynthesis CL(i-12:0/a-15:0/i-22:0/i-21:0) (SMP50071); Cardiolipin Biosynthesis CL(i-12:0/a-15:0/i-22:0/i-22:0) (SMP50072); Cardiolipin Biosynthesis CL(i-12:0/a-15:0/i-22:0/i-24:0) (SMP50073); Cardiolipin Biosynthesis CL(i-12:0/a-15:0/i-24:0/18:2(9Z,11Z)) (SMP50074); Cardiolipin Biosynthesis CL(i-12:0/a-15:0/i-24:0/a-13:0) (SMP50075); Cardiolipin Biosynthesis CL(i-12:0/a-15:0/i-24:0/a-15:0) (SMP50076); Cardiolipin Biosynthesis CL(i-12:0/a-15:0/i-24:0/a-17:0) (SMP50077); Cardiolipin Biosynthesis CL(i-12:0/a-15:0/i-24:0/a-21:0) (SMP50078); Cardiolipin Biosynthesis CL(i-12:0/a-15:0/i-24:0/a-25:0) (SMP50079); Cardiolipin Biosynthesis CL(i-12:0/a-15:0/i-24:0/i-12:0) (SMP50080); Cardiolipin Biosynthesis CL(i-12:0/a-15:0/i-24:0/i-13:0) (SMP50081); Cardiolipin Biosynthesis CL(i-12:0/a-15:0/i-24:0/i-14:0) (SMP50082); Cardiolipin Biosynthesis CL(i-12:0/a-15:0/i-24:0/i-15:0) (SMP50083); Cardiolipin Biosynthesis CL(i-12:0/a-15:0/i-24:0/i-16:0) (SMP50084); Cardiolipin Biosynthesis CL(i-12:0/a-15:0/i-24:0/i-18:0) (SMP50085); Cardiolipin Biosynthesis CL(i-12:0/a-15:0/i-24:0/i-19:0) (SMP50086); Cardiolipin Biosynthesis CL(i-12:0/a-15:0/i-24:0/i-20:0) (SMP50087); Cardiolipin Biosynthesis CL(i-12:0/a-15:0/i-24:0/i-21:0) (SMP50088); Cardiolipin Biosynthesis CL(i-12:0/a-15:0/i-24:0/i-22:0) (SMP50089); Cardiolipin Biosynthesis CL(i-12:0/a-15:0/i-24:0/i-24:0) (SMP50090); Cardiolipin Biosynthesis CL(i-12:0/a-17:0/18:2(9Z,11Z)/18:2(9Z,11Z)) (SMP50091); Cardiolipin Biosynthesis CL(i-12:0/a-17:0/18:2(9Z,11Z)/a-13:0) (SMP50092); Cardiolipin Biosynthesis CL(i-12:0/a-17:0/18:2(9Z,11Z)/a-15:0) (SMP50093); Cardiolipin Biosynthesis CL(i-12:0/a-17:0/18:2(9Z,11Z)/a-17:0) (SMP50094); Cardiolipin Biosynthesis CL(i-12:0/a-17:0/18:2(9Z,11Z)/a-21:0) (SMP50095); Cardiolipin Biosynthesis CL(i-12:0/a-17:0/18:2(9Z,11Z)/a-25:0) (SMP50096); Cardiolipin Biosynthesis CL(i-12:0/a-17:0/18:2(9Z,11Z)/i-12:0) (SMP50097); Cardiolipin Biosynthesis CL(i-12:0/a-17:0/18:2(9Z,11Z)/i-13:0) (SMP50098); Cardiolipin Biosynthesis CL(i-12:0/a-17:0/18:2(9Z,11Z)/i-14:0) (SMP50099); Cardiolipin Biosynthesis CL(i-12:0/a-17:0/18:2(9Z,11Z)/i-15:0) (SMP50100); Cardiolipin Biosynthesis CL(i-12:0/a-17:0/18:2(9Z,11Z)/i-16:0) (SMP50101); Cardiolipin Biosynthesis CL(i-12:0/a-17:0/18:2(9Z,11Z)/i-17:0) (SMP50102); Cardiolipin Biosynthesis CL(i-12:0/a-17:0/18:2(9Z,11Z)/i-18:0) (SMP50103); Cardiolipin Biosynthesis CL(i-12:0/a-17:0/18:2(9Z,11Z)/i-19:0) (SMP50104); Cardiolipin Biosynthesis CL(i-12:0/a-17:0/18:2(9Z,11Z)/i-20:0) (SMP50105); Cardiolipin Biosynthesis CL(i-12:0/a-17:0/18:2(9Z,11Z)/i-21:0) (SMP50106); Cardiolipin Biosynthesis CL(i-12:0/a-17:0/18:2(9Z,11Z)/i-22:0) (SMP50107); Cardiolipin Biosynthesis CL(i-12:0/a-17:0/18:2(9Z,11Z)/i-24:0) (SMP50108); Cardiolipin Biosynthesis CL(i-12:0/a-17:0/a-13:0/18:2(9Z,11Z)) (SMP50109); Cardiolipin Biosynthesis CL(i-12:0/a-17:0/a-13:0/a-13:0) (SMP50110); Cardiolipin Biosynthesis CL(i-12:0/a-17:0/a-13:0/a-15:0) (SMP50111); Cardiolipin Biosynthesis CL(i-12:0/a-17:0/a-13:0/a-17:0) (SMP50112); Cardiolipin Biosynthesis CL(i-12:0/a-17:0/a-13:0/a-21:0) (SMP50113); Cardiolipin Biosynthesis CL(i-12:0/a-17:0/a-13:0/a-25:0) (SMP50114); Cardiolipin Biosynthesis CL(i-12:0/a-17:0/a-13:0/i-12:0) (SMP50115); Cardiolipin Biosynthesis CL(i-12:0/a-17:0/a-13:0/i-13:0) (SMP50116); Cardiolipin Biosynthesis CL(i-12:0/a-17:0/a-13:0/i-14:0) (SMP50117); Cardiolipin Biosynthesis CL(i-12:0/a-17:0/a-13:0/i-15:0) (SMP50118); Cardiolipin Biosynthesis CL(i-12:0/a-17:0/a-13:0/i-16:0) (SMP50119); Cardiolipin Biosynthesis CL(i-12:0/a-17:0/a-13:0/i-17:0) (SMP50120); Cardiolipin Biosynthesis CL(i-12:0/a-17:0/a-13:0/i-18:0) (SMP50121); Cardiolipin Biosynthesis CL(i-12:0/a-17:0/a-13:0/i-19:0) (SMP50122); Cardiolipin Biosynthesis CL(i-12:0/a-17:0/a-13:0/i-20:0) (SMP50123); Cardiolipin Biosynthesis CL(i-12:0/a-17:0/a-13:0/i-21:0) (SMP50124); Cardiolipin Biosynthesis CL(i-12:0/a-17:0/a-13:0/i-22:0) (SMP50125); Cardiolipin Biosynthesis CL(i-12:0/a-17:0/a-13:0/i-24:0) (SMP50126); Cardiolipin Biosynthesis CL(i-12:0/a-17:0/a-15:0/18:2(9Z,11Z)) (SMP50127); Cardiolipin Biosynthesis CL(i-12:0/a-17:0/a-15:0/a-13:0) (SMP50128); Cardiolipin Biosynthesis CL(i-12:0/a-17:0/a-15:0/a-15:0) (SMP50129); Cardiolipin Biosynthesis CL(i-12:0/a-17:0/a-15:0/a-17:0) (SMP50130); Cardiolipin Biosynthesis CL(i-12:0/a-17:0/a-15:0/a-21:0) (SMP50131); Cardiolipin Biosynthesis CL(i-12:0/a-17:0/a-15:0/a-25:0) (SMP50132); Cardiolipin Biosynthesis CL(i-12:0/a-17:0/a-15:0/i-12:0) (SMP50133); Cardiolipin Biosynthesis CL(i-12:0/a-17:0/a-15:0/i-13:0) (SMP50134); Cardiolipin Biosynthesis CL(i-12:0/a-17:0/a-15:0/i-14:0) (SMP50135); Cardiolipin Biosynthesis CL(i-12:0/a-17:0/a-15:0/i-15:0) (SMP50136); Cardiolipin Biosynthesis CL(i-12:0/a-17:0/a-15:0/i-16:0) (SMP50137); Cardiolipin Biosynthesis CL(i-12:0/a-17:0/a-15:0/i-17:0) (SMP50138); Cardiolipin Biosynthesis CL(i-12:0/a-17:0/a-15:0/i-18:0) (SMP50139); Cardiolipin Biosynthesis CL(i-12:0/a-17:0/a-15:0/i-19:0) (SMP50140); Cardiolipin Biosynthesis CL(i-12:0/a-17:0/a-15:0/i-20:0) (SMP50141); Cardiolipin Biosynthesis CL(i-12:0/a-17:0/a-15:0/i-21:0) (SMP50142); Cardiolipin Biosynthesis CL(i-12:0/a-17:0/a-15:0/i-22:0) (SMP50143); Cardiolipin Biosynthesis CL(i-12:0/a-17:0/a-15:0/i-24:0) (SMP50144); Cardiolipin Biosynthesis CL(i-12:0/a-17:0/a-17:0/18:2(9Z,11Z)) (SMP50145); Cardiolipin Biosynthesis CL(i-12:0/a-17:0/a-17:0/a-13:0) (SMP50146); Cardiolipin Biosynthesis CL(i-12:0/a-17:0/a-17:0/a-15:0) (SMP50147); Cardiolipin Biosynthesis CL(i-12:0/a-17:0/a-17:0/a-17:0) (SMP50148); Cardiolipin Biosynthesis CL(i-12:0/a-17:0/a-17:0/a-21:0) (SMP50149); Cardiolipin Biosynthesis CL(i-12:0/a-17:0/a-17:0/a-25:0) (SMP50150); Cardiolipin Biosynthesis CL(i-12:0/a-17:0/a-17:0/i-12:0) (SMP50151); Cardiolipin Biosynthesis CL(i-12:0/a-17:0/a-17:0/i-13:0) (SMP50152); Cardiolipin Biosynthesis CL(i-12:0/a-17:0/a-17:0/i-14:0) (SMP50153); Cardiolipin Biosynthesis CL(i-12:0/a-17:0/a-17:0/i-15:0) (SMP50154); Cardiolipin Biosynthesis CL(i-12:0/a-17:0/a-17:0/i-16:0) (SMP50155); Cardiolipin Biosynthesis CL(i-12:0/a-17:0/a-17:0/i-17:0) (SMP50156); Cardiolipin Biosynthesis CL(i-12:0/a-17:0/a-17:0/i-18:0) (SMP50157); Cardiolipin Biosynthesis CL(i-12:0/a-17:0/a-17:0/i-19:0) (SMP50158); Cardiolipin Biosynthesis CL(i-12:0/a-17:0/a-17:0/i-20:0) (SMP50159); Cardiolipin Biosynthesis CL(i-12:0/a-17:0/a-17:0/i-21:0) (SMP50160); Cardiolipin Biosynthesis CL(i-12:0/a-17:0/a-17:0/i-22:0) (SMP50161); Cardiolipin Biosynthesis CL(i-12:0/a-17:0/a-17:0/i-24:0) (SMP50162); Cardiolipin Biosynthesis CL(i-12:0/a-17:0/a-21:0/18:2(9Z,11Z)) (SMP50163); Cardiolipin Biosynthesis CL(i-12:0/a-17:0/a-21:0/a-13:0) (SMP50164); Cardiolipin Biosynthesis CL(i-12:0/a-17:0/a-21:0/a-15:0) (SMP50165); Cardiolipin Biosynthesis CL(i-12:0/a-17:0/a-21:0/a-17:0) (SMP50166); Cardiolipin Biosynthesis CL(i-12:0/a-17:0/a-21:0/a-21:0) (SMP50167); Cardiolipin Biosynthesis CL(i-12:0/a-17:0/a-21:0/a-25:0) (SMP50168); Cardiolipin Biosynthesis CL(i-12:0/a-17:0/a-21:0/i-12:0) (SMP50169); Cardiolipin Biosynthesis CL(i-12:0/a-17:0/a-21:0/i-13:0) (SMP50170); Cardiolipin Biosynthesis CL(i-12:0/a-17:0/a-21:0/i-14:0) (SMP50171); Cardiolipin Biosynthesis CL(i-12:0/a-17:0/a-21:0/i-15:0) (SMP50172); Cardiolipin Biosynthesis CL(i-12:0/a-17:0/a-21:0/i-16:0) (SMP50173); Cardiolipin Biosynthesis CL(i-12:0/a-17:0/a-21:0/i-17:0) (SMP50174); Cardiolipin Biosynthesis CL(i-12:0/a-17:0/a-21:0/i-18:0) (SMP50175); Cardiolipin Biosynthesis CL(i-12:0/a-17:0/a-21:0/i-19:0) (SMP50176); Cardiolipin Biosynthesis CL(i-12:0/a-17:0/a-21:0/i-20:0) (SMP50177); Cardiolipin Biosynthesis CL(i-12:0/a-17:0/a-21:0/i-21:0) (SMP50178); Cardiolipin Biosynthesis CL(i-12:0/a-17:0/a-21:0/i-22:0) (SMP50179); Cardiolipin Biosynthesis CL(i-12:0/a-17:0/a-21:0/i-24:0) (SMP50180); Cardiolipin Biosynthesis CL(i-12:0/a-17:0/a-25:0/18:2(9Z,11Z)) (SMP50181); Cardiolipin Biosynthesis CL(i-12:0/a-17:0/a-25:0/a-13:0) (SMP50182); Cardiolipin Biosynthesis CL(i-12:0/a-17:0/a-25:0/a-15:0) (SMP50183); Cardiolipin Biosynthesis CL(i-12:0/a-17:0/a-25:0/a-17:0) (SMP50184); Cardiolipin Biosynthesis CL(i-12:0/a-17:0/a-25:0/a-21:0) (SMP50185); Cardiolipin Biosynthesis CL(i-12:0/a-17:0/a-25:0/a-25:0) (SMP50186); Cardiolipin Biosynthesis CL(i-12:0/a-17:0/a-25:0/i-12:0) (SMP50187); Cardiolipin Biosynthesis CL(i-12:0/a-17:0/a-25:0/i-13:0) (SMP50188); Cardiolipin Biosynthesis CL(i-12:0/a-17:0/a-25:0/i-14:0) (SMP50189); Cardiolipin Biosynthesis CL(i-12:0/a-17:0/a-25:0/i-15:0) (SMP50190); Cardiolipin Biosynthesis CL(i-12:0/a-17:0/a-25:0/i-16:0) (SMP50191); Cardiolipin Biosynthesis CL(i-12:0/a-17:0/a-25:0/i-17:0) (SMP50192); Cardiolipin Biosynthesis CL(i-12:0/a-17:0/a-25:0/i-18:0) (SMP50193); Cardiolipin Biosynthesis CL(i-12:0/a-17:0/a-25:0/i-19:0) (SMP50194); Cardiolipin Biosynthesis CL(i-12:0/a-17:0/a-25:0/i-20:0) (SMP50195); Cardiolipin Biosynthesis CL(i-12:0/a-17:0/a-25:0/i-21:0) (SMP50196); Cardiolipin Biosynthesis CL(i-12:0/a-17:0/a-25:0/i-22:0) (SMP50197); Cardiolipin Biosynthesis CL(i-12:0/a-17:0/a-25:0/i-24:0) (SMP50198); Cardiolipin Biosynthesis CL(i-12:0/a-17:0/i-12:0/18:2(9Z,11Z)) (SMP50199); Cardiolipin Biosynthesis CL(i-12:0/a-17:0/i-12:0/a-13:0) (SMP50200); Cardiolipin Biosynthesis CL(i-12:0/a-17:0/i-12:0/a-15:0) (SMP50201); Cardiolipin Biosynthesis CL(i-12:0/a-17:0/i-12:0/a-17:0) (SMP50202); Cardiolipin Biosynthesis CL(i-12:0/a-17:0/i-12:0/a-21:0) (SMP50203); Cardiolipin Biosynthesis CL(i-12:0/a-17:0/i-12:0/a-25:0) (SMP50204); Cardiolipin Biosynthesis CL(i-12:0/a-17:0/i-12:0/i-12:0) (SMP50205); Cardiolipin Biosynthesis CL(i-12:0/a-17:0/i-12:0/i-13:0) (SMP50206); Cardiolipin Biosynthesis CL(i-12:0/a-17:0/i-12:0/i-14:0) (SMP50207); Cardiolipin Biosynthesis CL(i-12:0/a-17:0/i-12:0/i-15:0) (SMP50208); Cardiolipin Biosynthesis CL(i-12:0/a-17:0/i-12:0/i-16:0) (SMP50209); Cardiolipin Biosynthesis CL(i-12:0/a-17:0/i-12:0/i-17:0) (SMP50210); Cardiolipin Biosynthesis CL(i-12:0/a-17:0/i-12:0/i-18:0) (SMP50211); Cardiolipin Biosynthesis CL(i-12:0/a-17:0/i-12:0/i-19:0) (SMP50212); Cardiolipin Biosynthesis CL(i-12:0/a-17:0/i-12:0/i-20:0) (SMP50213); Cardiolipin Biosynthesis CL(i-12:0/a-17:0/i-12:0/i-21:0) (SMP50214); Cardiolipin Biosynthesis CL(i-12:0/a-17:0/i-12:0/i-22:0) (SMP50215); Cardiolipin Biosynthesis CL(i-12:0/a-17:0/i-12:0/i-24:0) (SMP50216); Cardiolipin Biosynthesis CL(i-12:0/a-17:0/i-13:0/18:2(9Z,11Z)) (SMP50217); Cardiolipin Biosynthesis CL(i-12:0/a-17:0/i-13:0/a-13:0) (SMP50218); Cardiolipin Biosynthesis CL(i-12:0/a-17:0/i-13:0/a-15:0) (SMP50219); Cardiolipin Biosynthesis CL(i-12:0/a-17:0/i-13:0/a-17:0) (SMP50220); Cardiolipin Biosynthesis CL(i-12:0/a-17:0/i-13:0/a-21:0) (SMP50221); Cardiolipin Biosynthesis CL(i-12:0/a-17:0/i-13:0/a-25:0) (SMP50222); Cardiolipin Biosynthesis CL(i-12:0/a-17:0/i-13:0/i-12:0) (SMP50223); Cardiolipin Biosynthesis CL(i-12:0/a-17:0/i-13:0/i-13:0) (SMP50224); Cardiolipin Biosynthesis CL(i-12:0/a-17:0/i-13:0/i-14:0) (SMP50225); Cardiolipin Biosynthesis CL(i-12:0/a-17:0/i-13:0/i-15:0) (SMP50226); Cardiolipin Biosynthesis CL(i-12:0/a-17:0/i-13:0/i-16:0) (SMP50227); Cardiolipin Biosynthesis CL(i-12:0/a-17:0/i-13:0/i-17:0) (SMP50228); Cardiolipin Biosynthesis CL(i-12:0/a-17:0/i-13:0/i-18:0) (SMP50229); Cardiolipin Biosynthesis CL(i-12:0/a-17:0/i-13:0/i-19:0) (SMP50230); Cardiolipin Biosynthesis CL(i-12:0/a-17:0/i-13:0/i-20:0) (SMP50231); Cardiolipin Biosynthesis CL(i-12:0/a-17:0/i-13:0/i-21:0) (SMP50232); Cardiolipin Biosynthesis CL(i-12:0/a-17:0/i-13:0/i-22:0) (SMP50233); Cardiolipin Biosynthesis CL(i-12:0/a-17:0/i-13:0/i-24:0) (SMP50234); Cardiolipin Biosynthesis CL(i-12:0/a-17:0/i-14:0/18:2(9Z,11Z)) (SMP50235); Cardiolipin Biosynthesis CL(i-12:0/a-17:0/i-14:0/a-13:0) (SMP50236); Cardiolipin Biosynthesis CL(i-12:0/a-17:0/i-14:0/a-15:0) (SMP50237); Cardiolipin Biosynthesis CL(i-12:0/a-17:0/i-14:0/a-17:0) (SMP50238); Cardiolipin Biosynthesis CL(i-12:0/a-17:0/i-14:0/a-21:0) (SMP50239); Cardiolipin Biosynthesis CL(i-12:0/a-17:0/i-14:0/a-25:0) (SMP50240); Cardiolipin Biosynthesis CL(i-12:0/a-17:0/i-14:0/i-12:0) (SMP50241); Cardiolipin Biosynthesis CL(i-12:0/a-17:0/i-14:0/i-13:0) (SMP50242); Cardiolipin Biosynthesis CL(i-12:0/a-17:0/i-14:0/i-14:0) (SMP50243); Cardiolipin Biosynthesis CL(i-12:0/a-17:0/i-14:0/i-15:0) (SMP50244); Cardiolipin Biosynthesis CL(i-12:0/a-17:0/i-14:0/i-16:0) (SMP50245); Cardiolipin Biosynthesis CL(i-12:0/a-17:0/i-14:0/i-17:0) (SMP50246); Cardiolipin Biosynthesis CL(i-12:0/a-17:0/i-14:0/i-18:0) (SMP50247); Cardiolipin Biosynthesis CL(i-12:0/a-17:0/i-14:0/i-19:0) (SMP50248); Cardiolipin Biosynthesis CL(i-12:0/a-17:0/i-14:0/i-20:0) (SMP50249); Cardiolipin Biosynthesis CL(i-12:0/a-17:0/i-14:0/i-21:0) (SMP50250); Cardiolipin Biosynthesis CL(i-12:0/a-17:0/i-14:0/i-22:0) (SMP50251); Cardiolipin Biosynthesis CL(i-12:0/a-17:0/i-14:0/i-24:0) (SMP50252); Cardiolipin Biosynthesis CL(i-12:0/a-17:0/i-15:0/18:2(9Z,11Z)) (SMP50253); Cardiolipin Biosynthesis CL(i-12:0/a-17:0/i-15:0/a-13:0) (SMP50254); Cardiolipin Biosynthesis CL(i-12:0/a-17:0/i-15:0/a-15:0) (SMP50255); Cardiolipin Biosynthesis CL(i-12:0/a-17:0/i-15:0/a-17:0) (SMP50256); Cardiolipin Biosynthesis CL(i-12:0/a-17:0/i-15:0/a-21:0) (SMP50257); Cardiolipin Biosynthesis CL(i-12:0/a-17:0/i-15:0/a-25:0) (SMP50258); Cardiolipin Biosynthesis CL(i-12:0/a-17:0/i-15:0/i-12:0) (SMP50259); Cardiolipin Biosynthesis CL(i-12:0/a-17:0/i-15:0/i-13:0) (SMP50260); Cardiolipin Biosynthesis CL(i-12:0/a-17:0/i-15:0/i-14:0) (SMP50261); Cardiolipin Biosynthesis CL(i-12:0/a-17:0/i-15:0/i-15:0) (SMP50262); Cardiolipin Biosynthesis CL(i-12:0/a-17:0/i-15:0/i-16:0) (SMP50263); Cardiolipin Biosynthesis CL(i-12:0/a-17:0/i-15:0/i-17:0) (SMP50264); Cardiolipin Biosynthesis CL(i-12:0/a-17:0/i-15:0/i-18:0) (SMP50265); Cardiolipin Biosynthesis CL(i-12:0/a-17:0/i-15:0/i-19:0) (SMP50266); Cardiolipin Biosynthesis CL(i-12:0/a-17:0/i-15:0/i-20:0) (SMP50267); Cardiolipin Biosynthesis CL(i-12:0/a-17:0/i-15:0/i-21:0) (SMP50268); Cardiolipin Biosynthesis CL(i-12:0/a-17:0/i-15:0/i-22:0) (SMP50269); Cardiolipin Biosynthesis CL(i-12:0/a-17:0/i-15:0/i-24:0) (SMP50270); Cardiolipin Biosynthesis CL(i-12:0/a-17:0/i-16:0/18:2(9Z,11Z)) (SMP50271); Cardiolipin Biosynthesis CL(i-12:0/a-17:0/i-16:0/a-13:0) (SMP50272); Cardiolipin Biosynthesis CL(i-12:0/a-17:0/i-16:0/a-15:0) (SMP50273); Cardiolipin Biosynthesis CL(i-12:0/a-17:0/i-16:0/a-17:0) (SMP50274); Cardiolipin Biosynthesis CL(i-12:0/a-17:0/i-16:0/a-21:0) (SMP50275); Cardiolipin Biosynthesis CL(i-12:0/a-17:0/i-16:0/a-25:0) (SMP50276); Cardiolipin Biosynthesis CL(i-12:0/a-17:0/i-16:0/i-12:0) (SMP50277); Cardiolipin Biosynthesis CL(i-12:0/a-17:0/i-16:0/i-13:0) (SMP50278); Cardiolipin Biosynthesis CL(i-12:0/a-17:0/i-16:0/i-14:0) (SMP50279); Cardiolipin Biosynthesis CL(i-12:0/a-17:0/i-16:0/i-15:0) (SMP50280); Cardiolipin Biosynthesis CL(i-12:0/a-17:0/i-16:0/i-16:0) (SMP50281); Cardiolipin Biosynthesis CL(i-12:0/a-17:0/i-16:0/i-17:0) (SMP50282); Cardiolipin Biosynthesis CL(i-12:0/a-17:0/i-16:0/i-18:0) (SMP50283); Cardiolipin Biosynthesis CL(i-12:0/a-17:0/i-16:0/i-19:0) (SMP50284); Cardiolipin Biosynthesis CL(i-12:0/a-17:0/i-16:0/i-20:0) (SMP50285); Cardiolipin Biosynthesis CL(i-12:0/a-17:0/i-16:0/i-21:0) (SMP50286); Cardiolipin Biosynthesis CL(i-12:0/a-17:0/i-16:0/i-22:0) (SMP50287); Cardiolipin Biosynthesis CL(i-12:0/a-17:0/i-16:0/i-24:0) (SMP50288); Cardiolipin Biosynthesis CL(i-12:0/a-17:0/i-17:0/18:2(9Z,11Z)) (SMP50289); Cardiolipin Biosynthesis CL(i-12:0/a-17:0/i-17:0/a-13:0) (SMP50290); Cardiolipin Biosynthesis CL(i-12:0/a-17:0/i-17:0/a-15:0) (SMP50291); Cardiolipin Biosynthesis CL(i-12:0/a-17:0/i-17:0/a-17:0) (SMP50292); Cardiolipin Biosynthesis CL(i-12:0/a-17:0/i-17:0/a-21:0) (SMP50293); Cardiolipin Biosynthesis CL(i-12:0/a-17:0/i-17:0/a-25:0) (SMP50294); Cardiolipin Biosynthesis CL(i-12:0/a-17:0/i-17:0/i-12:0) (SMP50295); Cardiolipin Biosynthesis CL(i-12:0/a-17:0/i-17:0/i-13:0) (SMP50296); Cardiolipin Biosynthesis CL(i-12:0/a-17:0/i-17:0/i-14:0) (SMP50297); Cardiolipin Biosynthesis CL(i-12:0/a-17:0/i-17:0/i-15:0) (SMP50298); Cardiolipin Biosynthesis CL(i-12:0/a-17:0/i-17:0/i-16:0) (SMP50299); Cardiolipin Biosynthesis CL(i-12:0/a-17:0/i-17:0/i-17:0) (SMP50300); Cardiolipin Biosynthesis CL(i-12:0/a-17:0/i-17:0/i-18:0) (SMP50301); Cardiolipin Biosynthesis CL(i-12:0/a-17:0/i-17:0/i-19:0) (SMP50302); Cardiolipin Biosynthesis CL(i-12:0/a-17:0/i-17:0/i-20:0) (SMP50303); Cardiolipin Biosynthesis CL(i-12:0/a-17:0/i-17:0/i-21:0) (SMP50304); Cardiolipin Biosynthesis CL(i-12:0/a-17:0/i-17:0/i-22:0) (SMP50305); Cardiolipin Biosynthesis CL(i-12:0/a-17:0/i-17:0/i-24:0) (SMP50306); Cardiolipin Biosynthesis CL(i-12:0/a-17:0/i-18:0/18:2(9Z,11Z)) (SMP50307); Cardiolipin Biosynthesis CL(i-12:0/a-17:0/i-18:0/a-13:0) (SMP50308); Cardiolipin Biosynthesis CL(i-12:0/a-17:0/i-18:0/a-15:0) (SMP50309); Cardiolipin Biosynthesis CL(i-12:0/a-17:0/i-18:0/a-17:0) (SMP50310); Cardiolipin Biosynthesis CL(i-12:0/a-17:0/i-18:0/a-21:0) (SMP50311); Cardiolipin Biosynthesis CL(i-12:0/a-17:0/i-18:0/a-25:0) (SMP50312); Cardiolipin Biosynthesis CL(i-12:0/a-17:0/i-18:0/i-12:0) (SMP50313); Cardiolipin Biosynthesis CL(i-12:0/a-17:0/i-18:0/i-13:0) (SMP50314); Cardiolipin Biosynthesis CL(i-12:0/a-17:0/i-18:0/i-14:0) (SMP50315); Cardiolipin Biosynthesis CL(i-12:0/a-17:0/i-18:0/i-15:0) (SMP50316); Cardiolipin Biosynthesis CL(i-12:0/a-17:0/i-18:0/i-16:0) (SMP50317); Cardiolipin Biosynthesis CL(i-12:0/a-17:0/i-18:0/i-17:0) (SMP50318); Cardiolipin Biosynthesis CL(i-12:0/a-17:0/i-18:0/i-18:0) (SMP50319); Cardiolipin Biosynthesis CL(i-12:0/a-17:0/i-18:0/i-19:0) (SMP50320); Cardiolipin Biosynthesis CL(i-12:0/a-17:0/i-18:0/i-20:0) (SMP50321); Cardiolipin Biosynthesis CL(i-12:0/a-17:0/i-18:0/i-21:0) (SMP50322); Cardiolipin Biosynthesis CL(i-12:0/a-17:0/i-18:0/i-22:0) (SMP50323); Cardiolipin Biosynthesis CL(i-12:0/a-17:0/i-18:0/i-24:0) (SMP50324); Cardiolipin Biosynthesis CL(i-12:0/a-17:0/i-19:0/18:2(9Z,11Z)) (SMP50325); Cardiolipin Biosynthesis CL(i-12:0/a-17:0/i-19:0/a-15:0) (SMP50326); Cardiolipin Biosynthesis CL(i-12:0/a-17:0/i-19:0/a-17:0) (SMP50327); Cardiolipin Biosynthesis CL(i-12:0/a-17:0/i-19:0/a-21:0) (SMP50328); Cardiolipin Biosynthesis CL(i-12:0/a-17:0/i-19:0/a-25:0) (SMP50329); Cardiolipin Biosynthesis CL(i-12:0/a-17:0/i-19:0/i-12:0) (SMP50330); Cardiolipin Biosynthesis CL(i-12:0/a-17:0/i-19:0/i-13:0) (SMP50331); Cardiolipin Biosynthesis CL(i-12:0/a-17:0/i-19:0/i-14:0) (SMP50332); Cardiolipin Biosynthesis CL(i-12:0/a-17:0/i-19:0/i-15:0) (SMP50333); Cardiolipin Biosynthesis CL(i-12:0/a-17:0/i-19:0/i-16:0) (SMP50334); Cardiolipin Biosynthesis CL(i-12:0/a-17:0/i-19:0/i-17:0) (SMP50335); Cardiolipin Biosynthesis CL(i-12:0/a-17:0/i-19:0/i-18:0) (SMP50336); Cardiolipin Biosynthesis CL(i-12:0/a-17:0/i-19:0/i-19:0) (SMP50337); Cardiolipin Biosynthesis CL(i-12:0/a-17:0/i-19:0/i-20:0) (SMP50338); Cardiolipin Biosynthesis CL(i-12:0/a-17:0/i-19:0/i-21:0) (SMP50339); Cardiolipin Biosynthesis CL(i-12:0/a-17:0/i-19:0/i-22:0) (SMP50340); Cardiolipin Biosynthesis CL(i-12:0/a-17:0/i-19:0/i-24:0) (SMP50341); Cardiolipin Biosynthesis CL(i-12:0/a-17:0/i-20:0/18:2(9Z,11Z)) (SMP50342); Cardiolipin Biosynthesis CL(i-12:0/a-17:0/i-20:0/a-13:0) (SMP50343); Cardiolipin Biosynthesis CL(i-12:0/a-17:0/i-20:0/a-15:0) (SMP50344); Cardiolipin Biosynthesis CL(i-12:0/a-17:0/i-20:0/a-17:0) (SMP50345); Cardiolipin Biosynthesis CL(i-12:0/a-17:0/i-20:0/a-21:0) (SMP50346); Cardiolipin Biosynthesis CL(i-12:0/a-17:0/i-20:0/a-25:0) (SMP50347); Cardiolipin Biosynthesis CL(i-12:0/a-17:0/i-20:0/i-12:0) (SMP50348); Cardiolipin Biosynthesis CL(i-12:0/a-17:0/i-20:0/i-13:0) (SMP50349); Cardiolipin Biosynthesis CL(i-12:0/a-17:0/i-20:0/i-14:0) (SMP50350); Cardiolipin Biosynthesis CL(i-12:0/a-17:0/i-20:0/i-15:0) (SMP50351); Cardiolipin Biosynthesis CL(i-12:0/a-17:0/i-20:0/i-16:0) (SMP50352); Cardiolipin Biosynthesis CL(i-12:0/a-17:0/i-20:0/i-17:0) (SMP50353); Cardiolipin Biosynthesis CL(i-12:0/a-17:0/i-20:0/i-18:0) (SMP50354); Cardiolipin Biosynthesis CL(i-12:0/a-17:0/i-20:0/i-19:0) (SMP50355); Cardiolipin Biosynthesis CL(i-12:0/a-17:0/i-20:0/i-20:0) (SMP50356); Cardiolipin Biosynthesis CL(i-12:0/a-17:0/i-20:0/i-21:0) (SMP50357); Cardiolipin Biosynthesis CL(i-12:0/a-17:0/i-20:0/i-22:0) (SMP50358); Cardiolipin Biosynthesis CL(i-12:0/a-17:0/i-20:0/i-24:0) (SMP50359); Cardiolipin Biosynthesis CL(i-12:0/a-17:0/i-21:0/18:2(9Z,11Z)) (SMP50360); Cardiolipin Biosynthesis CL(i-12:0/a-17:0/i-21:0/a-13:0) (SMP50361); Cardiolipin Biosynthesis CL(i-12:0/a-17:0/i-21:0/a-15:0) (SMP50362); Cardiolipin Biosynthesis CL(i-12:0/a-17:0/i-21:0/a-17:0) (SMP50363); Cardiolipin Biosynthesis CL(i-12:0/a-17:0/i-21:0/a-21:0) (SMP50364)

Protein: Glycerol-3-phosphate acyltransferase 1, mitochondrial (gene GPAM, UniProt Q9HCL2, HMDBP00838, locus 10q25.2); also called GPAT-1 (part 37 of 163)